Lysine metabolism in Clostridium innocuum 2959
Subsystem of AGORA2 Clostridium innocuum 2959, a genome-scale metabolic model of Clostridium innocuum 2959, version 2.01. It holds 8 reactions and 12 genes.

1. 4-hydroxy-tetrahydrodipicolinate synthase (4HTHDS)
   L-Aspartate 4-semialdehyde + Pyruvate <-> 4-hydroxy-tetrahydrodipicolinate + Water + proton  (cytosol)
   Genes: 999413.4.115.peg or 999413.4.1217.peg or 999413.4.1434.peg or 999413.4.2201.peg or 999413.4.3541.peg or 999413.4.783.peg

2. 4-hydroxy-tetrahydrodipicolinate reductase (4HTHDR)
   4-hydroxy-tetrahydrodipicolinate + proton + Nicotinamide adenine dinucleotide - reduced <-> Water + Nicotinamide adenine dinucleotide + 2,3,4,5-Tetrahydrodipicolinate  (cytosol)
   Genes: 999413.4.1433.peg

3. L,L-diaminopimelate aminotransferase (irreversible) (26DAPLLATi)
   L-glutamate + Water + proton + 2,3,4,5-Tetrahydrodipicolinate -> LL-2,6-Diaminoheptanedioate + 2-Oxoglutarate  (cytosol)
   Genes: 999413.4.1432.peg

4. diaminopimelate epimerase (DAPE), EC 5.1.1.7
   LL-2,6-Diaminoheptanedioate <-> meso-2,6-Diaminoheptanedioate  (cytosol)
   Genes: g.32468.CDS.1683

5. Acetyl-L,L-diaminopimelate aminotransferase (ACEDIPIT), EC 2.6.1.-
   2-Oxoglutarate + N6-Acetyl-LL-2,6-diaminoheptanedioate <-> N Acetyl L 2 amino 6 oxopimelate + L-glutamate  (cytosol)
   Genes: 999413.4.1438.peg

6. Dihydrodipicolinate reductase (NADPH), reversible (DHDPRyr), EC 1.3.1.26
   2,3-Dihydrodipicolinate + proton + Nicotinamide adenine dinucleotide phosphate - reduced <-> Nicotinamide adenine dinucleotide phosphate + 2,3,4,5-Tetrahydrodipicolinate  (cytosol)

7. Lysine biosynthesis AAA pathway 2/AcetylCoA to Lysine (ACCOALYS2)
   N2-Acetyl-L-aminoadipyl-delta-phosphate + Nicotinamide adenine dinucleotide phosphate - reduced -> N2-Acetyl-L-aminoadipate semialdehyde + Nicotinamide adenine dinucleotide phosphate + hydrogenphosphate  (cytosol)
   Genes: g.32468.CDS.2331

8. N-acetyl-L,L-diaminopimelate deacetylase irreversible (DAPDAi)
   Water + N6-Acetyl-LL-2,6-diaminoheptanedioate -> LL-2,6-Diaminoheptanedioate + Acetate  (cytosol)
   Genes: 999413.4.1435_17.peg

Genes: 999413.4.1432.peg, 999413.4.1433.peg, 999413.4.115.peg, 999413.4.1217.peg, 999413.4.1434.peg, 999413.4.2201.peg, 999413.4.3541.peg, 999413.4.783.peg, g.32468.CDS.2331, 999413.4.1438.peg, 999413.4.1435_17.peg, g.32468.CDS.1683